A KEGG organism pathway
Organism: Actinobacillus porcitonsillarum (Prokaryotes > Bacteria > other Gammaproteobacteria > Actinobacillus)
Projected from a reference pathway through KEGG orthologs, so not all of it need apply to this organism.

## Reaction sequence 1
(1) beta-D-Glucose 6-phosphate => D-Glucono-1,5-lactone 6-phosphate. beta-D-Glucose 6-phosphate + NADP+ <=> D-Glucono-1,5-lactone 6-phosphate + NADPH + H+ (R02736, EC 1.1.1.363, 1.1.1.49). Catalysed by glucose-6-phosphate 1-dehydrogenase: DDU33_00625. Alternatively: beta-D-Glucose 6-phosphate + NAD+ <=> D-Glucono-1,5-lactone 6-phosphate + NADH + H+ (R10907, EC 1.1.1.363). Catalysed by glucose-6-phosphate 1-dehydrogenase: DDU33_00625.
(2) D-Glucono-1,5-lactone 6-phosphate => 6-Phospho-D-gluconate. D-Glucono-1,5-lactone 6-phosphate + H2O <=> 6-Phospho-D-gluconate (R02035, EC 3.1.1.31). Catalysed by 6-phosphogluconolactonase: pgl (DDU33_00620).
(3) 6-Phospho-D-gluconate => D-Ribulose 5-phosphate. 6-Phospho-D-gluconate + NADP+ <=> D-Ribulose 5-phosphate + CO2 + NADPH + H+ (R01528, EC 1.1.1.44). Catalysed by 6-phosphogluconate dehydrogenase: DDU33_00590. Alternatively: 6-Phospho-D-gluconate + NAD+ <=> D-Ribulose 5-phosphate + CO2 + NADH + H+ (R10221, EC 1.1.1.343). Catalysed by 6-phosphogluconate dehydrogenase: DDU33_00590.
(4) D-Ribulose 5-phosphate <=> D-Xylulose 5-phosphate (R01529, EC 5.1.3.1). Catalysed by ribulose-phosphate 3-epimerase: DDU33_01840.
(5) From the product of step 3: D-Ribulose 5-phosphate <=> D-Ribose 5-phosphate. D-Ribose 5-phosphate <=> D-Ribulose 5-phosphate (R01056, EC 5.3.1.6). Catalysed by ribose 5-phosphate isomerase A: DDU33_04380.
(6) D-Ribose 5-phosphate + D-Xylulose 5-phosphate <=> Sedoheptulose 7-phosphate + D-Glyceraldehyde 3-phosphate. Sedoheptulose 7-phosphate + D-Glyceraldehyde 3-phosphate <=> D-Ribose 5-phosphate + D-Xylulose 5-phosphate (R01641, EC 2.2.1.1). Catalysed by transketolase: tkt (DDU33_06650).
(7) Sedoheptulose 7-phosphate + D-Glyceraldehyde 3-phosphate <=> D-Erythrose 4-phosphate + D-Fructose 6-phosphate (R08575, EC 2.2.1.2). Catalysed by transaldolase: tal (DDU33_05290).
(8) D-Erythrose 4-phosphate + D-Xylulose 5-phosphate <=> D-Fructose 6-phosphate + D-Glyceraldehyde 3-phosphate. D-Fructose 6-phosphate + D-Glyceraldehyde 3-phosphate <=> D-Erythrose 4-phosphate + D-Xylulose 5-phosphate (R01067, EC 2.2.1.1). Catalysed by transketolase: tkt.
(9) D-Fructose 6-phosphate <=> alpha-D-Glucose 6-phosphate. alpha-D-Glucose 6-phosphate <=> D-Fructose 6-phosphate (R13199, EC 5.3.1.9). Catalysed by glucose-6-phosphate isomerase: DDU33_10785.
(10) alpha-D-Glucose 6-phosphate <=> beta-D-Glucose 6-phosphate (R02739, EC 5.3.1.9). Catalysed by glucose-6-phosphate isomerase: DDU33_10785.

## Reaction sequence 2
(1) Glycerone phosphate <=> D-Glyceraldehyde 3-phosphate. D-Glyceraldehyde 3-phosphate <=> Glycerone phosphate (R01015, EC 5.3.1.1). Catalysed by triosephosphate isomerase (TIM): DDU33_01200.
(2) D-Glyceraldehyde 3-phosphate <=> 3-Phospho-D-glyceroyl phosphate. D-Glyceraldehyde 3-phosphate + Orthophosphate + NAD+ <=> 3-Phospho-D-glyceroyl phosphate + NADH + H+ (R01061, EC 1.2.1.12). Catalysed by glyceraldehyde 3-phosphate dehydrogenase (phosphorylating): gap (DDU33_09500).
(3) 3-Phospho-D-glyceroyl phosphate <=> 3-Phospho-D-glycerate. ATP + 3-Phospho-D-glycerate <=> ADP + 3-Phospho-D-glyceroyl phosphate (R01512, EC 2.7.2.3). Catalysed by phosphoglycerate kinase: pgk (DDU33_04520).
(4) 3-Phospho-D-glycerate <=> 2-Phospho-D-glycerate. 2-Phospho-D-glycerate <=> 3-Phospho-D-glycerate (R01518, EC 5.4.2.11). Catalysed by 2,3-bisphosphoglycerate-dependent phosphoglycerate mutase: DDU33_07080.
(5) 2-Phospho-D-glycerate <=> Phosphoenolpyruvate. 2-Phospho-D-glycerate <=> Phosphoenolpyruvate + H2O (R00658, EC 4.2.1.11). Catalysed by enolase 1/2/3: eno (DDU33_06425).
(6) Phosphoenolpyruvate => Pyruvate. ATP + Pyruvate <=> ADP + Phosphoenolpyruvate (R00200, EC 2.7.1.40). Catalysed by pyruvate kinase: pyk (DDU33_05370).

## Reaction sequence 3
(1) 2-Oxoglutarate + Enzyme N6-(lipoyl)lysine => [Dihydrolipoyllysine-residue succinyltransferase] S-succinyldihydrolipoyllysine. 2-Oxoglutarate + Thiamin diphosphate <=> 3-Carboxy-1-hydroxypropyl-ThPP + CO2 (R00621, EC 1.2.4.2). Catalysed by 2-oxoglutarate dehydrogenase E1 component: DDU33_07275. Then: 3-Carboxy-1-hydroxypropyl-ThPP + Enzyme N6-(lipoyl)lysine <=> [Dihydrolipoyllysine-residue succinyltransferase] S-succinyldihydrolipoyllysine + Thiamin diphosphate (R03316, EC 1.2.4.2). Catalysed by 2-oxoglutarate dehydrogenase E1 component: DDU33_07275. Alternatively: 2-Oxoglutarate + Enzyme N6-(lipoyl)lysine <=> [Dihydrolipoyllysine-residue succinyltransferase] S-succinyldihydrolipoyllysine + CO2 (R01700, EC 1.2.4.2). Catalysed by 2-oxoglutarate dehydrogenase E1 component: DDU33_07275.
(2) [Dihydrolipoyllysine-residue succinyltransferase] S-succinyldihydrolipoyllysine => Succinyl-CoA + Enzyme N6-(dihydrolipoyl)lysine. Succinyl-CoA + Enzyme N6-(dihydrolipoyl)lysine <=> CoA + [Dihydrolipoyllysine-residue succinyltransferase] S-succinyldihydrolipoyllysine (R02570, EC 2.3.1.61). Catalysed by 2-oxoglutarate dehydrogenase E2 component (dihydrolipoamide succinyltransferase): DDU33_07270.
(3) Enzyme N6-(dihydrolipoyl)lysine => Enzyme N6-(lipoyl)lysine. Enzyme N6-(dihydrolipoyl)lysine + NAD+ <=> Enzyme N6-(lipoyl)lysine + NADH + H+ (R07618, EC 1.8.1.4). Catalysed by dihydrolipoyl dehydrogenase: lpdA (DDU33_08820).
(4) Succinyl-CoA <=> Succinate. ATP + Succinate + CoA <=> ADP + Orthophosphate + Succinyl-CoA (R00405, EC 6.2.1.5). Catalysed by succinyl-CoA synthetase alpha subunit: DDU33_09915; succinyl-CoA synthetase beta subunit: DDU33_09910.
(5) Succinate <=> Fumarate. Quinone + Succinate <=> Hydroquinone + Fumarate (R02164, EC 1.3.5.1). Catalysed by succinate dehydrogenase flavoprotein subunit: DDU33_02595; succinate dehydrogenase iron-sulfur subunit: DDU33_02600; succinate dehydrogenase subunit C: DDU33_02605; succinate dehydrogenase subunit D: DDU33_02610.
(6) Fumarate <=> (S)-Malate. (S)-Malate <=> Fumarate + H2O (R01082, EC 4.2.1.2). Catalysed by fumarate hydratase, class II: fumC (DDU33_02220).
(7) (S)-Malate => Oxaloacetate. (S)-Malate + NAD+ <=> Oxaloacetate + NADH + H+ (R00342, EC 1.1.1.37). Catalysed by malate dehydrogenase: DDU33_05030. Alternatively: (S)-Malate + Quinone <=> Oxaloacetate + Hydroquinone (R00361, EC 1.1.5.4). Catalysed by malate dehydrogenase (quinone): mqo (DDU33_00650).

## Reaction sequence 4
(1) 3-Phospho-D-glycerate => 3-Phosphonooxypyruvate. 3-Phospho-D-glycerate + NAD+ <=> 3-Phosphonooxypyruvate + NADH + H+ (R01513, EC 1.1.1.95). Catalysed by D-3-phosphoglycerate dehydrogenase / 2-oxoglutarate reductase: DDU33_04385.
(2) 3-Phosphonooxypyruvate => O-Phospho-L-serine. O-Phospho-L-serine + 2-Oxoglutarate <=> 3-Phosphonooxypyruvate + L-Glutamate (R04173, EC 2.6.1.52). Catalysed by phosphoserine aminotransferase: DDU33_07730.
(3) O-Phospho-L-serine => L-Serine. O-Phospho-L-serine + H2O <=> L-Serine + Orthophosphate (R00582, EC 3.1.3.3). Catalysed by phosphoserine phosphatase: serB (DDU33_05010).

## Reaction sequence 5
(1) L-Serine => O-Acetyl-L-serine. L-Serine + Acetyl-CoA <=> O-Acetyl-L-serine + CoA (R00586, EC 2.3.1.30). Catalysed by serine O-acetyltransferase: DDU33_01735, DDU33_02315.
(2) O-Acetyl-L-serine + Hydrogen sulfide => L-Cysteine. O-Acetyl-L-serine + Hydrogen sulfide <=> L-Cysteine + Acetate (R00897, EC 2.5.1.47). Catalysed by cysteine synthase: DDU33_02320.

## Reaction sequence 6
(1) Acetyl-CoA <=> Acetyl phosphate. Acetyl-CoA + Orthophosphate <=> CoA + Acetyl phosphate (R00230, EC 2.3.1.8). Catalysed by phosphate acetyltransferase: DDU33_08345.
(2) Acetyl phosphate <=> Acetate. ATP + Acetate <=> ADP + Acetyl phosphate (R00315, EC 2.7.2.1). Catalysed by acetate kinase: DDU33_08350.

## Reaction sequence 7 (genes listed for only part of it)
(1) CO2 + D-Ribulose 1,5-bisphosphate => 3-Phospho-D-glycerate. Reaction R00024. No gene is listed for this step.
(2) 3-Phospho-D-glycerate <=> 3-Phospho-D-glyceroyl phosphate. Reaction R01512 (pgk), as in step 3 of reaction sequence 2.
(3) 3-Phospho-D-glyceroyl phosphate <=> D-Glyceraldehyde 3-phosphate. Reaction R01061 (gap), as in step 2 of reaction sequence 2.
(4) D-Glyceraldehyde 3-phosphate <=> Glycerone phosphate. Reaction R01015 (DDU33_01200), as in step 1 of reaction sequence 2.
(5) D-Glyceraldehyde 3-phosphate + Glycerone phosphate <=> D-Fructose 1,6-bisphosphate. D-Fructose 1,6-bisphosphate <=> Glycerone phosphate + D-Glyceraldehyde 3-phosphate (R01068, EC 4.1.2.13). Catalysed by fructose-bisphosphate aldolase, class II: DDU33_04515.
(6) D-Fructose 1,6-bisphosphate => D-Fructose 6-phosphate. D-Fructose 1,6-bisphosphate + H2O <=> D-Fructose 6-phosphate + Orthophosphate (R00762, EC 3.1.3.11). Catalysed by fructose-1,6-bisphosphatase II: glpX (DDU33_08440); fructose-1,6-bisphosphatase I: DDU33_05970.
(7) D-Fructose 6-phosphate + D-Glyceraldehyde 3-phosphate <=> D-Erythrose 4-phosphate + D-Xylulose 5-phosphate. Reaction R01067 (tkt), as in step 8 of reaction sequence 1.
(8) D-Erythrose 4-phosphate + Glycerone phosphate => Sedoheptulose 1,7-bisphosphate. Sedoheptulose 1,7-bisphosphate <=> Glycerone phosphate + D-Erythrose 4-phosphate (R01829, EC 4.1.2.13). Catalysed by fructose-bisphosphate aldolase, class II: DDU33_04515.
(9) From the product of step 7: D-Erythrose 4-phosphate + D-Fructose 6-phosphate <=> Sedoheptulose 7-phosphate + D-Glyceraldehyde 3-phosphate. Reaction R08575 (tal), as in step 7 of reaction sequence 1.
(10) From the product of step 8: Sedoheptulose 1,7-bisphosphate => Sedoheptulose 7-phosphate. Reaction R01845. No gene is listed for this step.
(11) Sedoheptulose 7-phosphate + D-Glyceraldehyde 3-phosphate <=> D-Ribose 5-phosphate + D-Xylulose 5-phosphate. Reaction R01641 (tkt), as in step 6 of reaction sequence 1.
(12) D-Ribose 5-phosphate <=> D-Ribulose 5-phosphate. Reaction R01056 (DDU33_04380), as in step 5 of reaction sequence 1.
(13) From the product of step 11: D-Xylulose 5-phosphate <=> D-Ribulose 5-phosphate. Reaction R01529 (DDU33_01840), as in step 4 of reaction sequence 1.
(14) D-Ribulose 5-phosphate => D-Ribulose 1,5-bisphosphate. Reaction R01523. No gene is listed for this step.

## Reaction sequence 8 (genes listed for only part of it)
(1) Glycine => L-Serine. 5,10-Methylenetetrahydrofolate + Glycine + H2O <=> Tetrahydrofolate + L-Serine (R00945, EC 2.1.2.1). Catalysed by glycine hydroxymethyltransferase: glyA (DDU33_06135).
(2) L-Serine => Hydroxypyruvate. Reaction R00588. No gene is listed for this step.
(3) Hydroxypyruvate => D-Glycerate. D-Glycerate + NAD+ <=> Hydroxypyruvate + NADH + H+ (R01388, EC 1.1.1.29). Catalysed by glycerate dehydrogenase: DDU33_00185.
(4) D-Glycerate => 2-Phospho-D-glycerate. Reaction R08572. No gene is listed for this step.
(5) 2-Phospho-D-glycerate <=> Phosphoenolpyruvate. Reaction R00658 (eno), as in step 5 of reaction sequence 2.
(6) Phosphoenolpyruvate => Oxaloacetate. Orthophosphate + Oxaloacetate <=> H2O + Phosphoenolpyruvate + CO2 (R00345, EC 4.1.1.31). Catalysed by phosphoenolpyruvate carboxylase: DDU33_06700.
(7) Oxaloacetate <=> (S)-Malate. Reaction R00342 (DDU33_05030), as in step 7 of reaction sequence 3.
(8) (S)-Malate => L-Malyl-CoA. Reaction R01256. No gene is listed for this step.
(9) L-Malyl-CoA <=> Glyoxylate. Reaction R00473. No gene is listed for this step.
(10) Glyoxylate => Glycine. Reaction R00588. No gene is listed for this step.

## Further reactions
Acetyl-CoA => Malonyl-CoA. ATP + Acetyl-CoA + HCO3- <=> ADP + Orthophosphate + Malonyl-CoA (R00742, EC 6.4.1.2). Catalysed by acetyl-CoA carboxylase, biotin carboxylase subunit: accC (DDU33_01850); acetyl-CoA carboxylase carboxyl transferase subunit alpha: DDU33_03635; acetyl-CoA carboxylase carboxyl transferase subunit beta: DDU33_08415; acetyl-CoA carboxylase biotin carboxyl carrier protein: DDU33_01855.
3-Hydroxypropionyl-CoA => Propenoyl-CoA. 3-Hydroxypropionyl-CoA <=> Propenoyl-CoA + H2O (R03045, EC 4.2.1.17). Catalysed by 3-hydroxyacyl-CoA dehydrogenase / enoyl-CoA hydratase / 3-hydroxybutyryl-CoA epimerase: DDU33_09840.
Crotonoyl-CoA <=> (S)-3-Hydroxybutanoyl-CoA. (S)-3-Hydroxybutanoyl-CoA <=> Crotonoyl-CoA + H2O (R03026, EC 4.2.1.17). Catalysed by 3-hydroxyacyl-CoA dehydrogenase / enoyl-CoA hydratase / 3-hydroxybutyryl-CoA epimerase: DDU33_09840.
(S)-3-Hydroxybutanoyl-CoA <=> Acetoacetyl-CoA. (S)-3-Hydroxybutanoyl-CoA + NAD+ <=> Acetoacetyl-CoA + NADH + H+ (R01975, EC 1.1.1.35). Catalysed by 3-hydroxyacyl-CoA dehydrogenase / enoyl-CoA hydratase / 3-hydroxybutyryl-CoA epimerase: DDU33_09840.
D-Fructose 6-phosphate => D-Fructose 1,6-bisphosphate. ATP + D-Fructose 6-phosphate <=> ADP + D-Fructose 1,6-bisphosphate (R00756, EC 2.7.1.11). Catalysed by 6-phosphofructokinase 1: pfkA (DDU33_06100).
Hydrogen peroxide => Oxygen. 2 Hydrogen peroxide <=> Oxygen + 2 H2O (R00009, EC 1.11.1.6). Catalysed by catalase: DDU33_06505.
Glycine => Ammonia. Glycine + Tetrahydrofolate + NAD+ <=> 5,10-Methylenetetrahydrofolate + Ammonia + CO2 + NADH + H+ (R01221, EC 1.4.1.27). Catalysed by dihydrolipoyl dehydrogenase: lpdA.
10-Formyltetrahydrofolate => 5,10-Methenyltetrahydrofolate. 5,10-Methenyltetrahydrofolate + H2O <=> 10-Formyltetrahydrofolate + H+ (R01655, EC 3.5.4.9). Catalysed by methylenetetrahydrofolate dehydrogenase (NADP+) / methenyltetrahydrofolate cyclohydrolase: DDU33_09650.
5,10-Methenyltetrahydrofolate => 5,10-Methylenetetrahydrofolate. 5,10-Methylenetetrahydrofolate + NADP+ <=> 5,10-Methenyltetrahydrofolate + NADPH (R01220, EC 1.5.1.5). Catalysed by methylenetetrahydrofolate dehydrogenase (NADP+) / methenyltetrahydrofolate cyclohydrolase: DDU33_09650.
5,10-Methylenetetrahydrofolate => 5-Methyltetrahydrofolate. 5-Methyltetrahydrofolate + NAD+ <=> 5,10-Methylenetetrahydrofolate + NADH + H+ (R07168, EC 1.5.1.54). Catalysed by methylenetetrahydrofolate reductase (NADH): metF (DDU33_09220).
Oxaloacetate => Phosphoenolpyruvate. ATP + Oxaloacetate <=> ADP + Phosphoenolpyruvate + CO2 (R00341, EC 4.1.1.49). Catalysed by phosphoenolpyruvate carboxykinase (ATP): pckA (DDU33_08920).
Dihydrolipoylprotein => Lipoylprotein. Dihydrolipoylprotein + NAD+ <=> Lipoylprotein + NADH + H+ (R03815, EC 1.8.1.4). Catalysed by dihydrolipoyl dehydrogenase: lpdA.
Citrate <=> Isocitrate (R01324, EC 4.2.1.3). Catalysed by aconitate hydratase 2 / 2-methylisocitrate dehydratase: acnB (DDU33_03960).
D-Ribose 5-phosphate <=> 5-Phospho-alpha-D-ribose 1-diphosphate. ATP + D-Ribose 5-phosphate <=> AMP + 5-Phospho-alpha-D-ribose 1-diphosphate (R01049, EC 2.7.6.1). Catalysed by ribose-phosphate pyrophosphokinase: DDU33_08845.
(Z)-But-2-ene-1,2,3-tricarboxylate <=> (2S,3R)-3-Hydroxybutane-1,2,3-tricarboxylate. (2S,3R)-3-Hydroxybutane-1,2,3-tricarboxylate <=> (Z)-But-2-ene-1,2,3-tricarboxylate + H2O (R04425, EC 4.2.1.99). Catalysed by aconitate hydratase 2 / 2-methylisocitrate dehydratase: acnB.
Pyruvate => Acetyl-CoA. Pyruvate + CoA + NAD+ <=> Acetyl-CoA + CO2 + NADH + H+ (R00209, EC 1.2.1.104). Catalysed by pyruvate dehydrogenase E1 component: aceE (DDU33_08830); dihydrolipoyl dehydrogenase: lpdA; pyruvate dehydrogenase E2 component (dihydrolipoyllysine-residue acetyltransferase): aceF (DDU33_08825).
2-Oxoglutarate => Succinyl-CoA. 2-Oxoglutarate + CoA + NAD+ <=> Succinyl-CoA + CO2 + NADH + H+ (R08549, EC 1.2.1.105). Catalysed by 2-oxoglutarate dehydrogenase E1 component: DDU33_07275; dihydrolipoyl dehydrogenase: lpdA; 2-oxoglutarate dehydrogenase E2 component (dihydrolipoamide succinyltransferase): DDU33_07270.
alpha-D-Glucose 6-phosphate <=> beta-D-Fructose 6-phosphate (R02740, EC 5.3.1.9). Catalysed by glucose-6-phosphate isomerase: DDU33_10785.
L-Serine => Ammonia + Pyruvate. L-Serine <=> Pyruvate + Ammonia (R00220, EC 4.3.1.17, 4.3.1.19). Catalysed by L-serine dehydratase: DDU33_09850; threonine dehydratase: ilvA (DDU33_04370).
Ammonia => Carbamoyl phosphate. ATP + Ammonia + HCO3- <=> ADP + Carbamoyl phosphate + H2O (R00150, EC 2.7.2.2). Catalysed by carbamate kinase: arcC (DDU33_04565).
Formate => CO2. Formate + NAD+ <=> H+ + CO2 + NADH (R00519, EC 1.17.1.9). Catalysed by formate dehydrogenase major subunit: DDU33_09865, fdnG (DDU33_09870); formate dehydrogenase iron-sulfur subunit: fdxH (DDU33_09875); formate dehydrogenase subunit gamma: DDU33_09880.
D-Gluconic acid => 6-Phospho-D-gluconate. ATP + D-Gluconic acid <=> ADP + 6-Phospho-D-gluconate (R01737, EC 2.7.1.12). Catalysed by gluconokinase: idnK (DDU33_03150).

This pathway is Carbon metabolism - Actinobacillus porcitonsillarum.
KEGG pathway apor01200
Class: Pathway map

## Modules complete in this genome
Serine biosynthesis, glycerate-3P => serine (M00020)
Cysteine biosynthesis, serine => cysteine (M00021)
Citrate cycle, second carbon oxidation, 2-oxoglutarate => oxaloacetate (M00011)
Glycolysis, core module involving three-carbon compounds (M00002)
Pentose phosphate pathway (Pentose phosphate cycle) (M00004)
PRPP biosynthesis, ribose-5P => PRPP (M00005)
Pentose phosphate pathway, oxidative phase, glucose-6P => ribulose-5P (M00006)
Pentose phosphate pathway, non-oxidative phase, fructose-6P => ribose-5P (M00007)
Phosphate acetyltransferase-acetate kinase pathway, acetyl-CoA => acetate (M00579)
CAM (Crassulacean acid metabolism), dark (M00168)
Pyruvate oxidation, pyruvate => acetyl-CoA (M00307)
